199.901 (emmamglass/PATHGENN): Sulfur metabolism
Organism: Campylobacter concisus
4 reactions and 10 genes.
The model file names no subsystems; reactions are grouped by the subsystem or pathway that their identifiers have in BiGG, VMH, KEGG or MetaCyc, so a group may be only a fragment of its pathway.
Gene identifiers with a prefix, such as sbv:N643_04075, appear to be sequence matches in KEGG and can belong to other species.

reaction | equation | compartment | EC | gene rule | PMID
dimethyl sulfide:menaquinone oxidoreductase | Methyl sulfide + mql7 + H2O <-> DMSO + Menaquinol | cytosol | 1.8.5.3 | sbv:N643_04075 or baci:B1NLA3E_19170 or dhd:Dhaf_4696 or esc:Entcl_2895 or mvg:X874_6930 or loki:Lokiarch_16140 or ahe:Arch_1256 | -
3'-Phospho-5'-Adenylyl Sulfate 3'-Phosphohydrolase | 3-phosphoadenylylsulfate + H2O -> Phosphate + APS | cytosol | 3.1.3.7 | cco:CCC13826_2286 or ccm:Ccan_11080 | -
L-Homocysteine Hydrogen-Sulfide-Lyase (Deaminating; 2-Oxobutanoate-Forming) | H2O + Homocysteine -> NH3 + H+ + 2-Oxobutyrate + H2S | cytosol | 4.4.1.2 | - | -
hydrogen-sulfide:flavocytochrome c oxidoreductase | 2 Cytochrome c3+ + H2S <-> S + H+ + 2 Cytochrome c2+ | cytosol | 1.8.2.3 | bprc:D521_0590 | -